One subsystem of output (mishakula-group/BioEMMA_article), a genome-scale metabolic model of an organism or community that the file does not name: 3 reactions and 2 genes.

1. rxn02280, EC 1.11.1.11
   2 H+ + 2 Ascorbate radical -> L-Ascorbate + Dehydroascorbate  (cytosol)

2. L-Ascorbate:hydrogen-peroxide oxidoreductase, EC 1.11.1.11
   H2O2 + L-Ascorbate -> 2 H2O + Dehydroascorbate  (cytosol)

3. Glutathione:dehydroascorbate oxidoreductase, EC 1.8.5.1
   Oxidized glutathione + L-Ascorbate -> 2 GSH + Dehydroascorbate  (cytosol)
   Genes: BJKHBEAE_01910 or BJKHBEAE_03435

Subsystem: ascorbate glutathione cycle